MegaModel for ASV00125;seqs=240088;samples=1074 from 3 members (ModelSEED/MicrobiomeNotebooks), a genome-scale metabolic model of an organism or community that the file does not name: subsystems with one or two reactions
The model file names no subsystems; reactions are grouped by the subsystem or pathway that their identifiers have in BiGG, VMH, KEGG or MetaCyc, so a group may be only a fragment of its pathway.

- LL-2,6-Diaminoheptanedioate + 2-Oxoglutarate ⇌ L-glutamate + 2,3,4,5-Tetrahydrodipicolinate + H2O + H+ in the cytosol. L,L-diaminopimelate aminotransferase (EC 2.6.1.83), encoded by ASJ35_RS08350.
- L-2-Amino-6-oxopimelate → H2O + H+ + 2,3,4,5-Tetrahydrodipicolinate in the cytosol. L-2-Amino-6-oxopimelate conversion to 2,3,4,5-Tetrahydrodipicolinate (spontaneous), no gene assigned.
Subsystem: Lysine metabolism

- 5-amino-1-(5-phospho-D-ribosyl)imidazole-4-carboxylate + H+ → 5-amino-1-(5-phospho-D-ribosyl)imidazole + CO2 in the cytosol. 5aizc decarboxylase (EC 4.1.1.21), encoded by (ASJ35_RS09445 and unknown gene) or ASJ35_RS09445.
- Diphosphate + Xanthosine 5-phosphate ⇌ 5-Phospho-alpha-D-ribose 1-diphosphate + Xanthine in the cytosol. Xanthine phosphoribosyltransferase, reversible (EC 2.4.2.22, 2.4.2.8), encoded by ASJ35_RS10225 or ASJ35_RS12380.
Subsystem: Purine catabolism

- Acetoacetate + ATP + CoA → Acetoacetyl-CoA + AMP + Diphosphate in the cytosol. Acetoacetyl Coenzyme A:Acetate Coa-Transferase (EC 6.2.1.16), encoded by ASJ35_RS02425 and unknown gene.
Subsystem: Propanoate metabolism

- 4-Aminobutanal + H2O + NADP+ ⇌ 4-Aminobutanoate + 2 H+ + NADPH in the cytosol. 4-Aminobutyraldehyde:nad[c]+ oxidoreductase (EC 1.2.1.3), encoded by ASJ35_RS16695 or ASJ35_RS12645.
- beta-Aminopropion aldehyde + H2O + NAD+ → beta-alanine + 2 H+ + NADH in the cytosol. Beta-Aminopropion Aldehyde:NAD+ Oxidoreductase, encoded by ASJ35_RS12645 or ASJ35_RS16695.
Subsystem: beta-Alanine metabolism

- H+ + Pyruvate + Thiamine diphosphate → CO2 + Hydroxy ethyl Thiamin diphosphate in the cytosol. pyruvatethiamin diphosphate acetaldehydetransferase (EC 2.2.1.6), encoded by ASJ35_RS00125 and ASJ35_RS00120.
Subsystem: Energy Production and Conversion

- (S)-2-Acetolactate + Thiamine diphosphate ⇌ Hydroxy ethyl Thiamin diphosphate + Pyruvate in the cytosol. 2-Acetolactate pyruvate-lyase (carboxylating) (EC 2.2.1.6), encoded by ASJ35_RS00125 and ASJ35_RS00120.
- D-ribulose 5-phosphate(2-) + Glyceraldehyde 3-phosphate + L-glutamine → Pyridoxal 5-phosphate + L-glutamate + 3 H2O + H+ + phosphate in the cytosol. Pyridoxine biosynthesis glutamine amidotransferase (EC 2.4.2.-), no gene assigned.
Subsystem: Amino Acid Metabolism

- crotonoyl-CoA(4-) + H+ + NADH ⇌ Butanoyl-CoA + NAD+ in the cytosol. acyl-CoA dehydrogenase (butanoyl-CoA) (EC 1.3.8.1), encoded by ASJ35_RS06530.
Subsystem: Fatty Acid Degradation

- O2 + 2 2-methylbutanoyl-CoA(4-) → 2 2-methylcrotonoyl-CoA(4-) + 2 H2O in the cytosol. (S)-2-methylbutanoyl-CoA:oxygen 2,3-oxidoreductase (EC 1.3.8.1), encoded by ASJ35_RS06530.
Subsystem: Lipids

- trans-Aconitate + S-Adenosyl-L-methionine → E-3-carboxy-2-pentenedioate 6-methyl ester + S-Adenosyl-L-homocysteine in the cytosol. Trans-aconitate methyltransferase (EC 2.1.1.144), encoded by ASJ35_RS04375.
Subsystem: Alternate Carbon

- N,N-diacetylchitobiose + H2O ⇌ 2 N-acetyl-D-glucosamine in the cytosol. Hexosaminidase (EC 3.2.1.52), encoded by ASJ35_RS10885 or ASJ35_RS10795 or ASJ35_RS04165 or ASJ35_RS08530 or ASJ35_RS13595 or ASJ35_RS03250.
- UDP-N-acetyl-alpha-D-glucosamine(2-) ⇌ UDP-N-acetyl-D-galactosamine(2-) in the cytosol. UDP-N-Acetylglucosamine 4-Epimerase (EC 5.1.3.7), encoded by ASJ35_RS11695 or ASJ35_RS03780.
Subsystem: Aminosugars metabolism

- Menaquinone 7 + S-Adenosyl-L-homocysteine + H+ → 2-Demethylmenaquinone 7 + S-Adenosyl-L-methionine in the cytosol. S-adenosylmethione:2-demthylmenaquinone methyltransferase (menaquinone 7), reversed (EC 2.1.1.163), no gene assigned.
- Demethylphylloquinone + S-Adenosyl-L-methionine ⇌ phylloquinone + S-Adenosyl-L-homocysteine + H+ in the cytosol. 2-heptaprenyl-1,4-naphthoquinone methyltransferase (EC 2.1.1.163) (EC 2.1.1.-), encoded by ASJ35_RS18510.
Subsystem: Ubiquinone and other terpenoid-quinone biosynthesis

- 2-Demethylmenaquinone 8 + S-Adenosyl-L-methionine → Menaquinone 8 + S-Adenosyl-L-homocysteine + H+ in the cytosol. S-adenosylmethione:2-demthylmenaquinone methyltransferase (menaquinone 8), encoded by ASJ35_RS18510.
- 2-Octaprenyl-6-methoxy-1,4-benzoquinone + S-Adenosyl-L-methionine → 2-Octaprenyl-3-methyl-6-methoxy-1,4-benzoquinone + S-Adenosyl-L-homocysteine + H+ in the cytosol. URFGTT (EC 2.1.1.-), encoded by ASJ35_RS18510.
Subsystem: Ubiquinone Biosynthesis

- ADP [cytosol] + 4 H+ [extracellular space] + phosphate [cytosol] → ATP [cytosol] + H2O [cytosol] + 3 H+ [cytosol]. ATP synthase (four protons for one ATP) (EC 3.6.3.14), encoded by ASJ35_RS04705 and unknown genes and ASJ35_RS04710 and unknown gene and ASJ35_RS04690 and unknown gene and ASJ35_RS04695 and ASJ35_RS04700.
Subsystem: Respiration

- Holocarboxylase (biotin covalent bound to Lys residue of apoC) + ATP + Bicarbonate → ADP + Carboxybiotin-carboxyl-carrier protein + H+ + phosphate in the cytosol. biotin-carboxyl-carrier-protein:carbon-dioxide ligase (ADP-forming), encoded by ASJ35_RS03385 and ASJ35_RS15365 and unknown genes.
Subsystem: Biotin metabolism

- Choline sulfate + H2O → Choline + sulfate + H+ in the cytosol. Choline sulfate sulfohydrolase (EC 3.1.6.6), encoded by ASJ35_RS12320 or ASJ35_RS19810 or ASJ35_RS05690.
Subsystem: Alternate Carbon and Nitrogen source, Amines and Polyamines Metabolism

- dCMP + H2O + H+ ⇌ dUMP + Ammonium in the cytosol. DCMP Deaminase (EC 3.5.4.12), encoded by ASJ35_RS17930.
- ITP(3-) + Uridine → H+ + IDP(3-) + UMP in the cytosol. uridine kinase (ITP:Uridine) (EC 2.7.1.48), encoded by ASJ35_RS16075 or ASJ35_RS03305 or ASJ35_RS07250.
Subsystem: Pyrimidine metabolism

- 2-Demethylmenaquinone 7 + CO2 + NADH + Diphosphate → all-trans-Heptaprenyl diphosphate + 1,4-Dihydroxy-2-naphthoate + NAD+ in the cytosol. 1,4-dihydroxy-2-naphthoate polyprenyltransferase (EC 2.5.1.74), no gene assigned.
Subsystem: Coenzymes and prosthetic groups

- 2-Dehydropantoate + H+ + NADPH ⇌ (R)-Pantoate + NADP+ in the cytosol. 2 dehydropantoate 2 reductase (EC 1.1.1.169), encoded by ASJ35_RS00130 or ASJ35_RS08065.
- ATP + H+ + Pantetheine 4-phosphate → Dephospho-CoA + Diphosphate in the cytosol. Phosphopantetheine Adenylyltransferase (Ec 2.7.7.3), encoded by ASJ35_RS04465.
Subsystem: COA SYNTHESIS

- Hexadecenoate (n-C16:1) + ATP + CoA ⇌ Hexadecenoyl-CoA (n-C16:1CoA) + AMP + Diphosphate in the cytosol. Fatty-Acid- Coenzyme A Ligase (Hexadecenoate), encoded by ASJ35_RS02425.
Subsystem: Fatty acid activation

- Farnesyl diphosphate + Isopentenyl diphosphate → 2-trans,6-trans,10-trans-geranylgeranyl diphosphate(3-) + Diphosphate in the cytosol. Farnesyltranstransferase (EC 2.5.1.29), encoded by ASJ35_RS00025.
Subsystem: Cholesterol metabolism

- Farnesyl diphosphate + Isopentenyl diphosphate → trans,trans,cis-Geranylgeranyl diphosphate + Diphosphate in the cytosol. Farnesyltranstransferase (Trans, Trans, Cis-Geranylgeranyl Diphosphate-Generating) (EC 2.5.1.-), encoded by ASJ35_RS01750.
Subsystem: N-Glycan biosynthesis

- CTP + Glycerol 3-phosphate + H+ → CDPglycerol + Diphosphate in the cytosol. glycerol-3-phosphate cytidylyltransferase (EC 2.7.7.39), no gene assigned.
- all-trans-Hexaprenyl diphosphate + Isopentenyl diphosphate → all-trans-Heptaprenyl diphosphate + Diphosphate in the cytosol. trans-hexaprenyltranstransferase (EC 2.5.1.30), encoded by ASJ35_RS00025 and unknown gene.
Subsystem: Teichoic acid biosynthesis

- ATP + Glycine + 5-Phospho-beta-D-ribosylamine → ADP + N1-(5-Phospho-D-ribosyl)glycinamide + H+ + phosphate in the cytosol. phosphoribosylglycinamide synthetase (EC 6.3.4.13), encoded by ASJ35_RS09475.
- N1-(5-Phospho-D-ribosyl)glycinamide + 10-Formyltetrahydrofolate → N2-Formyl-N1-(5-phospho-D-ribosyl)glycinamide + H+ + 5,6,7,8-Tetrahydrofolate in the cytosol. phosphoribosylglycinamide formyltransferase, irreversible (EC 2.1.2.2), encoded by ASJ35_RS19540.
Subsystem: Purine synthesis

- L-cysteinylglycine + L-glutamate → Reduced glutathione + H2O in the cytosol. Gamma-glutamyltransferase (EC 2.3.2.2), no gene assigned.
Subsystem: Glutathione metabolism

- L-serine + 5,6,7,8-Tetrahydrofolate ⇌ 5,10-Methylenetetrahydrofolate + Glycine + H2O in the cytosol. Glycine Hydroxymethyltransferase, Reversible (EC 2.1.2.1), encoded by ASJ35_RS11595.
- 3-phosphonatooxypyruvate(3-) + L-glutamate → O-Phospho-L-serine + 2-Oxoglutarate in the cytosol. Phosphoserine Transaminase (EC 2.6.1.52), encoded by ASJ35_RS09095.
Subsystem: Glycine and Serine Metabolism

- Undecaprenyl-diphospho-N-acetylmuramoyl-(N-acetylglucosamine)-L-ala-D-glu-meso-2,6-diaminopimeloyl-D-ala-D-ala + ATP + Ammonium → Undecaprenyl-diphospho-N-acetylmuramoyl-(N-acetylglucosamine)-L-alanyl-D-glutaminyl-meso-2,6-diaminopimeloyl-D-alanyl-D-alanine + ADP + H+ + phosphate in the cytosol. glutamine synthetase (uaagmda) (EC 6.3.1.2), encoded by ASJ35_RS08370.
Subsystem: Peptidoglycan biosynthesis

- Glycylphenylalanine + H2O ⇌ L-phenylalanine + Glycine in the cytosol. Hydrolysis of Glycylphenylalanine (EC 3.4.11.2), encoded by ASJ35_RS08910 or ASJ35_RS06195.
Subsystem: Alternate Carbon and Nitrogen source, Dipeptide Metabolism

- 2-Oxoglutarate + L-Histidinol phosphate ⇌ 3-(Imidazol-4-yl)-2-oxopropyl phosphate + L-glutamate in the cytosol. Histidinol-phosphate aminotransferase (EC 2.6.1.9), encoded by unknown gene and ASJ35_RS04545.
Subsystem: Amino acids and related molecules

- myo-inositol + NAD+ → 2-Inosose + H+ + NADH in the cytosol. inositol 2 dehydrogenase (EC 1.1.1.18), encoded by ASJ35_RS16900 or ASJ35_RS09280 or ASJ35_RS09285 or ASJ35_RS05530 or ASJ35_RS16715 or ASJ35_RS18060 or ASJ35_RS16675.
- ATP + phosphate + Pyruvate → AMP + H+ + Phosphoenolpyruvate + Diphosphate in the cytosol. Pyruvate,phosphate dikinase. (EC 2.7.9.1), encoded by ASJ35_RS03215.
Subsystem: Central Metabolism

- L-malate + NADP+ → CO2 + NADPH + Pyruvate in the cytosol. Malic Enzyme (NADP) (EC 1.1.1.40), encoded by ASJ35_RS03530.
- H2O + Diphosphate → H+ + 2 phosphate in the cytosol. Inorganic Diphosphatase (EC 3.6.1.1), encoded by ASJ35_RS04510.
Subsystem: Anaplerotic Reactions

- 1D-myo-inositol 3-phosphate(2-) + H2O → myo-inositol + phosphate in the cytosol. Myo-Inositol 3-Phosphatase (EC 3.1.3.25), encoded by ASJ35_RS09945.
- 1D-myo-inositol 4-phosphate(2-) + H2O → myo-inositol + phosphate in the cytosol. Myo-Inositol 4-Phosphatase (EC 3.1.3.25), encoded by ASJ35_RS09945.
Subsystem: Inositol phosphate metabolism

- cis,cis-Muconate + H+ ⇌ mucolactone in the cytosol. muconate cycloisomerase (EC 5.5.1.1), encoded by ASJ35_RS08715.
Subsystem: Aromatic Compounds Degradation, B Ketoadipate pathway

- Nicotinate + H+ + 5-Phospho-alpha-D-ribose 1-diphosphate → Nicotinate D-ribonucleotide + Diphosphate in the cytosol. NAPRTase (EC 2.4.2.11), encoded by ASJ35_RS13835.
Subsystem: Nicotinate and nicotinamide metabolism

- ATP [cytosol] + H2O [cytosol] + Nitrate [extracellular space] → Nitrate [cytosol] + ADP [cytosol] + H+ [cytosol] + phosphate [cytosol]. nitrate transport via ABC system, encoded by ASJ35_RS03590.
- L-arginine [extracellular space] + ATP [cytosol] + H2O [cytosol] → ADP [cytosol] + L-arginine [cytosol] + H+ [cytosol] + phosphate [cytosol]. L-arginine transport via ABC system (EC 3.6.3.21), no gene assigned.
Subsystem: ATP-driven transport

- 5 H+ + 3 NADPH + Nitrite → 2 H2O + 3 NADP+ + Ammonium in the cytosol. Nitrite reductase (NADP) (EC 1.7.1.4), encoded by ASJ35_RS08385 or ASJ35_RS08380.
- Allantoin + H2O → allantoate + H+ in the cytosol. allantoinase (EC 3.5.2.5), encoded by TQ39_RS16860.
Subsystem: Nitrogen metabolism

- 4-methyl-2-oxopentanoate + CoA + NAD+ ⇌ CO2 + Isovaleryl-CoA + NADH in the cytosol. 2-oxoisovalerate dehydrogenase (acylating; 4-methyl-2-oxopentaoate) (EC 1.2.1.25), no gene assigned.
- 3-methyl-2-oxopentanoate + CoA + NAD+ → 2-methylbutanoyl-CoA(4-) + CO2 + NADH in the cytosol. 2-oxoisovalerate dehydrogenase (acylating; 3-methyl-2-oxopentanoate) (EC 1.2.1.25), no gene assigned.
Subsystem: Valine, leucine and isoleucine degradation

- Precorrin 8 + H+ → Hydrogenobyrinate in the cytosol. precorrin-8X methylmutase (EC 5.4.1.2), encoded by ASJ35_RS05985.
Subsystem: Cofactor biosynthesis: Vitamin B12

- NAD+ + O-Phospho-4-hydroxy-L-threonine ⇌ 2-Amino-3-oxo-4-phosphonooxybutyrate + H+ + NADH in the cytosol. NAD-dependent threonine 4-phosphate dehydrogenase (EC 1.1.1.262), encoded by ASJ35_RS05060.
Subsystem: Vitamin B6 metabolism

- D-4-Phosphopantothenate + ATP + L-cysteine → N-((R)-4-Phosphopantothenoyl)-L-cysteine + AMP + H+ + Diphosphate in the cytosol. Phosphopantothenate-Cysteine Ligase (EC 6.3.2.-, 6.3.2.5), no gene assigned.
Subsystem: CoA Biosynthesis

- cytosine + alpha-D-Ribose 1-phosphate ⇌ Cytidine + phosphate in the cytosol. pyrimidine nucleoside phosphorylase cytosine (EC 2.4.2.2), encoded by ASJ35_RS01940.
Subsystem: Pyrimidine catabolism

- Phosphoenolpyruvate [cytosol] + D-glucitol [extracellular space] → D-Sorbitol 6-phosphate [cytosol] + Pyruvate [cytosol]. D sorbitol transport via PEPPyr PTS, encoded by unknown genes and ASJ35_RS05190 and unknown gene and ASJ35_RS10095.
Subsystem: PEP-dependent transporter

- Stachyose + H2O ⇌ D-Galactose + Raffinose in the cytosol. a-galactosidase (stachyose) (EC 3.2.1.22), encoded by ASJ35_RS15595 or ASJ35_RS04010.
Subsystem: Plant polysaccharide degradation

- dTDP-4-dehydro-6-deoxy-L-mannose(2-) + H+ + NADPH ⇌ dTDP-L-rhamnose + NADP+ in the cytosol. dTDP-4-dehydrorhamnose reductase, reversible (EC 1.1.1.133), encoded by ASJ35_RS05240.
- phosphate + Sucrose ⇌ D-Fructose + D-Glucose 1-phosphate in the cytosol. Glucosyltransferase IV, reversible (EC 2.4.1.-), encoded by TQ39_RS15275.
Subsystem: Lipopolysaccharide biosynthesis

- 45 UDP-D-glucuronate + 45 UDP-N-acetyl-D-galactosamine(2-) ⇌ teichuronic acid (GlcA + GalNac, 45 repeating unit) + 45 H+ + 45 UDP + 45 UMP in the cytosol. teichuronic acid n=45 unlinked GalNAc-GlcA repeated, encoded by unknown genes and ASJ35_RS14035.
Subsystem: Cell wall

- Hydrogen peroxide + Reduced thioredoxin → 2 H2O + Oxidized thioredoxin in the cytosol. hydrogen peroxide reductase (thioredoxin) (EC 1.11.1.7), encoded by ASJ35_RS12175 or ASJ35_RS06350.
Subsystem: Cofactor and Prosthetic Group Metabolism

- ATP + Thiamin → AMP + H+ + Thiamine diphosphate in the cytosol. Thiamin Pyrophosphokinase (Ec 2.7.6.2), encoded by ASJ35_RS15295.
Subsystem: Thiamine metabolism

- H+ + NADPH + Oxidized thioredoxin ⇌ NADP+ + Reduced thioredoxin in the cytosol. Thioredoxin reductase (EC 1.8.1.9), encoded by ASJ35_RS06345 or ASJ35_RS17925.
Subsystem: Sulfur metabolism

- N(2)-acetyl-L-ornithine + H2O ⇌ Ornithine + Acetate in the cytosol. Acetylornithine deacetylase, reversible (EC 3.5.1.14, 3.5.1.16), encoded by TQ39_RS15035.
Subsystem: UREA CYCLE

- dTTP + NAD+ → dTDP + H+ + NADP+ in the cytosol. NAD kinase (dTTP) (EC 2.7.1.23), encoded by TQ39_RS00670.
Subsystem: Nucleotides and nucleic acids

- Gemcitabine + H2O + H+ → 2,2-Difluorodeoxyuridine + Ammonium in the cytosol. Cytidine Deaminase (Gemcitabine), encoded by 665956.3.1830.peg or 665956.3.2454.peg or 665956.3.485.peg.
- H2O + Lactulose → D-Fructose + D-Galactose in the extracellular space. B-Galactosidase (Lactulose), Extracellular, encoded by 665956.3.1286_8.peg or 665956.3.869_8.peg.
Subsystem: Drug metabolism

- Lactulose + H2O → D-Fructose + D-Galactose in the cytosol. B-galactosidase (Lactulose), encoded by 665956.3.1852_12.peg or 665956.3.2356_16.peg or 665956.3.3987_12.peg or 665956.3.4421_12.peg.
Subsystem: Heparan sulfate degradation

- Isocitrate + NAD+ ⇌ 2-Oxoglutarate + CO2 + NADH in the cytosol. isocitrate dehydrogenase NAD (EC 1.1.1.41), no gene assigned.
Subsystem: Citrate cycle (TCA cycle)